One subsystem of blankName (saracardoso/Metabolic_Models), a genome-scale metabolic model of Homo sapiens: 33 reactions and 47 genes.

reaction | equation | compartment | EC | gene rule | PMID
MAR01568 | acetaldehyde + H2O + NAD+ -> acetate + 2 H+ + NADH | cytosol | 1.2.1.4, 1.2.1.5 | ALDH3B1 or ALDH3A1 or ALDH3B2 or ALDH1A3 | 11790142, 2060039, 2549038, 4387261, 8155713, 8328987 Closed in the default model.
MAR04087 | malate + NAD+ -> CO2 + NADH + pyruvate | mitochondria | 1.1.1.38, 1.1.1.39 | ME2 or ME3 | 15989682, 16171388, 4407365, 4778267, 7757881, 8106447 Closed in the default model.
MAR04143 | ATP + HCO3- + pyruvate -> ADP + H+ + OAA + Pi | mitochondria | 6.4.1.1 | PC | 12437512, 7918683
MAR04103 | GTP + OAA -> CO2 + GDP + PEP | mitochondria | 4.1.1.32 | PCK2 | 11851336, 14505680, 728402, 8325643, 8645161 Closed in the default model.
MAR04280 | H+ + NADH + pyruvate <-> L-lactate + NAD+ | mitochondria | 1.1.1.27 | LDHB or LDHA or UEVLD or LDHC or LDHAL6A or LDHAL6B | 12042361, 17045662, 7449128, 9927705, 18253497
MAR04089 | malate + NADP+ -> CO2 + NADPH + pyruvate | cytosol | 1.1.1.38, 1.1.1.40 | RWDD2A or ME1 | 15989682, 16171388, 1935931, 4407365, 4778267, 7757881, 8106447 Closed in the default model.
MAR08512 | D-lactate + NAD+ <-> H+ + NADH + pyruvate | cytosol | 1.1.2.4 | LDHD | -
MAR04091 | malate + NADP+ -> CO2 + NADPH + pyruvate | mitochondria | 1.1.1.38, 1.1.1.40 | ME2 or ME3 | 15989682, 16171388, 1935931, 4407365, 4778267, 7757881, 8106447 Closed in the default model.
MAR04093 | acetyl-CoA + H2O -> acetate + CoA + H+ | cytosol | 3.1.2.1 | ACOT12 | 11322891, 12545200, 16951743, 34392, 6151837, 7696329 Closed in the default model.
MAR04095 | acetyl-CoA + H2O -> acetate + CoA + H+ | mitochondria | 3.1.2.1 | ACOT12 | 11322891, 12545200, 16951743, 34392, 6151837, 7696329 Closed in the default model.
MAR04101 | GTP + OAA -> CO2 + GDP + PEP | cytosol | 4.1.1.32 | PCK1 | 11851336, 14505680, 728402, 8325643, 8645161 Closed in the default model.
MAR04193 | CDP + H+ + PEP -> CTP + pyruvate | cytosol | 2.7.1.40 | PKM or PKLR | 1009117, 7154942
MAR08498 | acetone + H+ + NADPH + O2 -> H2O + hydroxyacetone + NADP+ | cytosol | - | CYP2E1 | - Closed in the default model.
MAR08499 | H+ + hydroxyacetone + NADPH + O2 -> 2 H2O + methylglyoxal + NADP+ | cytosol | - | CYP2E1 | - Closed in the default model.
MAR03853 | GSH + methylglyoxal -> (R)-S-lactoylglutathione | cytosol | 4.4.1.5 | GLO1 or GLOD4 | -
MAR03857 | (R)-S-lactoylglutathione + H2O -> D-lactate + GSH + H+ | cytosol | 3.1.2.6 | HAGH or HAGHL | -
MAR03859 | D-lactate [cytosol] + 2 ferricytochrome C [mitochondria] -> 2 ferrocytochrome C [mitochondria] + 2 H+ [cytosol] + pyruvate [cytosol] | several | 1.1.2.4 | LDHD or CYB5D1 | - Closed in the default model.
MAR08502 | (R)-S-lactoylglutathione + H+ + NADH <-> D-lactaldehyde + GSH + NAD+ | cytosol | 1.1.1.1 | ADHFE1 or ADH6 or ADH1A or ADH7 or ADH1B or ADH5 or ADH4 or ADH1C | -
MAR08504 | D-lactaldehyde + H2O + NAD+ -> D-lactate + 2 H+ + NADH | cytosol | 1.2.1.3 | ALDH3A2 or ALDH2 or ALDH1B1 or ALDH9A1 or ALDH7A1 | - Closed in the default model.
MAR08509 | D-lactaldehyde + H+ + NADPH -> NADP+ + propane-1,2-diol | cytosol | 1.1.1.21, 1.1.1.2 | AKR7A2 or AKR1B1 or AKR1A1 | -
MAR08507 | NAD+ + propane-1,2-diol -> D-lactaldehyde + H+ + NADH | cytosol | - | ADHFE1 or ADH6 or PTGR3 or ADH1A or ADH7 or ADH1B or ADH5 or ADH4 or ADH1C | - Closed in the default model.
MAR08508 | NAD+ + propane-1,2-diol -> H+ + lactaldehyde + NADH | cytosol | - | ADHFE1 or ADH6 or PTGR3 or ADH1A or ADH7 or ADH1B or ADH5 or ADH4 or ADH1C | - Closed in the default model.
MAR03855 | H+ + lactaldehyde + NADPH -> NADP+ + propane-1,2-diol | cytosol | 1.1.1.21 | AKR1B1 or AKR1B10 | - Closed in the default model.
MAR08503 | H2O + lactaldehyde + NAD+ -> 2 H+ + L-lactate + NADH | cytosol | 1.2.1.4, 1.2.1.5 | ALDH3B1 or ALDH3A2 or ALDH3A1 or ALDH3B2 or ALDH9A1 or ALDH7A1 or ALDH1A3 | - Closed in the default model.
MAR08514 | 2 ferricytochrome C [mitochondria] + L-lactate [cytosol] -> 2 ferrocytochrome C [mitochondria] + 2 H+ [cytosol] + pyruvate [cytosol] | several | 1.1.2.4 | LDHD or CYB5D1 | - Closed in the default model.
MAR03854 | H+ + methylglyoxal + NADH -> lactaldehyde + NAD+ | cytosol | 1.1.1.21 | AKR1B1 or AKR1B10 | - Closed in the default model.
MAR08497 | H+ + methylglyoxal + NADPH -> hydroxyacetone + NADP+ | cytosol | 1.1.1.21, 1.1.1.2 | AKR7A2 or AKR1B1 or AKR1A1 | - Closed in the default model.
MAR08500 | H+ + hydroxyacetone + NADPH -> NADP+ + propane-1,2-diol | cytosol | 1.1.1.21, 1.1.1.2 | AKR7A2 or AKR1B1 or AKR1A1 | - Closed in the default model.
MAR08501 | H+ + methylglyoxal + NADPH -> D-lactaldehyde + NADP+ | cytosol | 1.1.1.79, 1.1.1.81 | GRHPR | -
MAR08506 | H2O + lactaldehyde + NAD+ -> 2 H+ + L-lactate + NADH | mitochondria | 1.2.1.3 | ALDH3A2 or ALDH2 or ALDH1B1 or ALDH9A1 or ALDH7A1 | - Closed in the default model.
MAR08511 | (R)-S-lactoylglutathione + H2O -> D-lactate + GSH + H+ | mitochondria | 3.1.2.6 | HAGH or HAGHL | -
MAR08516 | DHAP -> methylglyoxal + Pi | cytosol | - | AUH | - Closed in the default model.
MAR08517 | GAP -> methylglyoxal + Pi | cytosol | 4.2.3.3 | - | - Closed in the default model.

Genes: ALDH3B1, ALDH3A1, ALDH3B2, ALDH1A3, GLO1, GLOD4, AKR1B1, AKR1B10, HAGH, HAGHL, LDHD, CYB5D1, ME2, ME3, RWDD2A, ME1, ACOT12, PCK1, PCK2, PC, PKM, PKLR, AKR7A2, AKR1A1, CYP2E1, GRHPR, ADHFE1, ADH6, ADH1A, ADH7, ADH1B, ADH5, ADH4, ADH1C, ALDH3A2, ALDH9A1, ALDH7A1, ALDH2, ALDH1B1, PTGR3, AUH, LDHB, LDHA, UEVLD, LDHC, LDHAL6A, LDHAL6B

Subsystem: Pyruvate metabolism